Ubiquinone and other terpenoid-quinone biosynthesis in Firmicutes bacterium CAG:24 / [Clostridium] sp. 2789STDY5834869 & 2789STDY5834922 (metagenomic species pangenome msp_0125)
Subsystem of Gut microbiome atlas model msp_0125, a genome-scale metabolic model of Firmicutes bacterium CAG:24 / [Clostridium] sp. 2789STDY5834869 & 2789STDY5834922 (metagenomic species pangenome msp_0125). It holds 12 reactions.
The model file names no subsystems; reactions are grouped by the subsystem or pathway that their identifiers have in BiGG, VMH, KEGG or MetaCyc, so a group may be only a fragment of its pathway.

- 2-Oxoglutarate + L-Tyrosine <-> L-Glutamate + p-hydroxyphenylpyruvate in the cytosol. L-Tyrosine:2-oxoglutarate aminotransferase (EC 2.6.1.1, 2.6.1.1, 2.6.1.9, 2.6.1.5, 2.6.1.57, 2.6.1.9), no gene assigned.
- H+ + 3-Octaprenyl-4-hydroxybenzoate -> CO2 + 2-Octaprenylphenol in the cytosol. Octaprenyl-hydroxybenzoate decarboxylase (EC 4.1.1.-), no gene assigned.
- S-Adenosyl-L-methionine + 2-Octaprenyl-6-hydroxyphenol -> S-Adenosyl-homocysteine + H+ + 2-Octaprenyl-6-methoxyphenol in the cytosol. 2-octaprenyl-6-hydroxyphenol methylase (EC 2.1.1.64), no gene assigned.
- S-Adenosyl-L-methionine + 2-Octaprenyl-3-methyl-5-hydroxy-6-methoxy-1,4-benzoquinone <-> S-Adenosyl-homocysteine + Ubiquinone-8 in the cytosol. 3-demethylubiquinone-9 3-o-methyltransferase (EC 2.1.1.64), no gene assigned.
- S-Adenosyl-L-methionine + 3-Polyprenylcatechol <-> S-Adenosyl-homocysteine + 2-Polyprenyl-6-methoxyphenol in the cytosol. S-adenosyl-L-methionine:3-polyprenylcatechol 1-O-methyltransferase (EC 2.1.1.-), no gene assigned.
- S-Adenosyl-L-methionine + 2-Octaprenyl-6-methoxy-1,4-benzoquinone -> S-Adenosyl-homocysteine + H+ + 2-Octaprenyl-3-methyl-6-methoxy-1,4-benzoquinone in the cytosol. rxn03397 (EC 2.1.1.-), no gene assigned.
- S-Adenosyl-L-methionine + Demethylphylloquinone -> S-Adenosyl-homocysteine + H+ + Vitamin K1 in the cytosol. rxn04674 (EC 2.1.1.-), no gene assigned.
- S-Adenosyl-L-methionine + H+ + 2dmmq7 -> S-Adenosyl-homocysteine + mql7 in the cytosol. s-adenosylmethione:2-demethylmenaquinol methyltransferase (EC 2.1.1.-), no gene assigned.
- S-Adenosyl-L-methionine + 2-Methyl-6-phytylquinol -> S-Adenosyl-homocysteine + H+ + 2,3-Dimethyl-5-phytylquinol in the cytosol. rxn07332 (EC 2.1.1.-, 2.1.1.295), no gene assigned.
- CO2 + 2-Polyprenylphenol <-> H+ + 4-Hydroxy-3-polyprenylbenzoate in the cytosol. rxn11642 (EC 4.1.1.-), no gene assigned.
- 2-Succinyl-5-enolpyruvyl-6-hydroxy-3-cyclohexene-1-carboxylate -> Pyruvate + SHCHC in the cytosol. 2-succinyl-6-hydroxy-2,4-cyclohexadiene-1-carboxylate synthase (EC 4.2.99.20), no gene assigned.
- SHCHC -> H2O + Succinylbenzoate in the cytosol. O-succinylbenzoate-CoA synthase (EC 4.2.1.-, 4.2.1.113), no gene assigned.